Methanobrevibacter_smithii_ATCC_35061_SEED_model (Waschina/gapseqEval): Pantothenate and CoA biosynthesis
Organism: Methanobrevibacter smithii ATCC 35061
11 reactions and 7 genes.
The model file names no subsystems; reactions are grouped by the subsystem or pathway that their identifiers have in BiGG, VMH, KEGG or MetaCyc, so a group may be only a fragment of its pathway.

reaction | equation | compartment | EC | gene rule | PMID
rxn12510_c0: ATP:pantothenate 4'-phosphotransferase | ATP + PAN ⇌ ADP + H+ + 4-phosphopantothenate | cytosol_0 | 2.7.1.33 | fig|420247.28.peg.61 | -
rxn09177_c0: 4 Phosphopantothenate L cysteine ligase | CTP + L-Cysteine + 4-phosphopantothenate → PPi + CMP + 2 H+ + (R)-4'-Phosphopantothenoyl-L-cysteine | cytosol_0 | 6.3.2.5 | fig|420247.28.peg.1047 | -
rxn02341_c0: N-[(R)-4'-Phosphopantothenoyl]-L-cysteine carboxy-lyase | H+ + (R)-4'-Phosphopantothenoyl-L-cysteine → CO2 + Phosphopantetheine | cytosol_0 | 4.1.1.36 | fig|420247.28.peg.1047 and fig|420247.28.peg.1048 | -
rxn02175_c0: ATP:pantetheine-4'-phosphate adenylyltransferase | ATP + Phosphopantetheine ⇌ PPi + Dephospho-CoA | cytosol_0 | 2.7.7.3 | fig|420247.28.peg.782 | -
rxn00100_c0: ATP:dephospho-CoA 3'-phosphotransferase | ATP + Dephospho-CoA → ADP + CoA + H+ | cytosol_0 | 2.7.1.24 | fig|420247.28.peg.145 | -
rxn06022_c0: [Acyl-carrier-protein] 4'-pantetheine-phosphohydrolase | apo-ACP + 2 H+ + Phosphopantetheine → ACP + H2O | cytosol_0 | 3.1.4.14 | unknown gene | -
rxn12512_c0: 4 Phosphopantothenate L cysteine ligase | ATP + L-Cysteine + 4-phosphopantothenate → PPi + AMP + 2 H+ + (R)-4'-Phosphopantothenoyl-L-cysteine | cytosol_0 | 6.3.2.5, 6.3.2.51 | fig|420247.28.peg.1047 | -
rxn01790_c0: Pantoate NADP plus 2 oxidoreductase | NADP + Pantoate ⇌ NADPH + H+ + 2-Dehydropantoate | cytosol_0 | 1.1.1.169 | fig|420247.28.peg.34 or fig|420247.28.peg.34 | -
rxn02186_c0: 2,3-Dihydroxy-3-methylbutanoate:NADP+ oxidoreductase (isomerizing) | NADPH + H+ + ALCTT → 2,3-Dihydroxy-isovalerate + NADP | cytosol_0 | 1.1.1.86 | unknown gene | -
rxn00898_c0: 2,3-Dihydroxy-3-methylbutanoate hydro-lyase | 2,3-Dihydroxy-isovalerate → H2O + 3-Methyl-2-oxobutanoate | cytosol_0 | 4.2.1.9 | fig|420247.28.peg.1236 | -
rxn00912_c0: 5 10 Methylenetetrahydrofolate 3 methyl 2 oxobutanoate hydroxymethyltransferase | 5-10-Methylenetetrahydrofolate + H2O + 3-Methyl-2-oxobutanoate → Tetrahydrofolate + 2-Dehydropantoate | cytosol_0 | 2.1.2.11 | unknown gene | -

Genes: fig|420247.28.peg.1047, fig|420247.28.peg.1236, fig|420247.28.peg.145, fig|420247.28.peg.782, fig|420247.28.peg.61, fig|420247.28.peg.34, fig|420247.28.peg.1048